55507.0 (lanl/friendlyNets): Butanoate metabolism
Organism: Schwartzia succinivorans
3 reactions and 4 genes.
The model file names no subsystems; reactions are grouped by the subsystem or pathway that their identifiers have in BiGG, VMH, KEGG or MetaCyc, so a group may be only a fragment of its pathway.

- Butanal + NADH + H+ <-> n-Butanol + NAD in the cytosol. rxn02527 (EC 1.1.1.-), encoded by MBE6094221.1 or MBE6094041.1.
- Acetoacetate + ATP + CoA -> PPi + AMP + H+ + Acetoacetyl-CoA in the cytosol. Acetoacetate:CoA ligase (AMP-forming) (EC 6.2.1.16), encoded by MBE6095827.1.
- (2S)-2-hydroxy-2-methyl-3-oxobutanoate + H+ -> (-)-acetoin + CO2 in the cytosol. (S)-2-Hydroxy-2-methyl-3-oxobutanoate carboxy-lyase (EC 4.1.1.5), encoded by MBE6095983.1.